Sulfur relay system - Phaeobacter inhibens 2.10
KEGG pathway pgl04122
Organism: Phaeobacter inhibens 2.10 (Prokaryotes > Bacteria > Alphaproteobacteria > Phaeobacter)
Derived from the reference map by orthology, which does not show that the pathway is active here.
Class: Genetic Information Processing > Folding, sorting and degradation

Interactions and regulation (reference wiring, genes placed by orthology)
Key: -> activation, -| inhibition, => induced expression, =| repressed expression, --- binding, -+- dissociation, ..> indirect effect, -/- lost interaction, ... state change.
PGA2_c15250 [iscS] -> PGA2_c27350 [TST]
PGA2_c02490 [moaD]/PGA2_c16060 [moaD] -> moaE

Genes
PGA2_c15250: putative cysteine desulfurase [K04487; EC 2.8.1.7]
PGA2_c27350: 3-mercaptopyruvate sulfurtransferase [K01011; EC 2.8.1.1, 2.8.1.2]
mnmA (PGA2_c14230): tRNA-specific 2-thiouridylase MnmA [K00566; EC 2.8.1.13]
moaE (PGA2_c02500): molybdopterin-converting factor subunit 2 [K03635; EC 2.8.1.12]
moaA (PGA2_c10070): molybdenum cofactor biosynthesis protein [K03639; EC 4.1.99.22]
PGA2_c02490: putative molybdopterin-converting factor subunit 1 [K03636]
PGA2_c16060: hypothetical protein [K03636]
moaC (PGA2_c16750): molybdenum cofactor biosynthesis protein [K03637; EC 4.6.1.17]
